# De Novo Triacylglycerol Biosynthesis TG(18:1(11Z)/20:4(5Z,8Z,11Z,14Z)/20:1(11Z)) (SMP0021959, PW022834)

Organism: Homo sapiens
Category: Metabolite Pathway / Metabolic

## Summary
A triglyceride (TG, triacylglycerol, TAG, or triacylglyceride) is an ester derived from glycerol and three fatty acids. Triglycerides are the main constituents of body fat in humans and other animals, as well as vegetable fat. They are also present in the blood to enable the bidirectional transference of adipose fat and blood glucose from the liver, and are a major component of human skin oils. (Wikipedia) De novo biosynthesis of triglycerides is also known as the phosphatidic acid pathway, and it is mainly associated with the liver and adipose tissue. All membrane-localized enzymes are coloured dark green in the image. First, dihydroxyacetone phosphate (or glycerone phosphate) from glycolysis is used by the cytosolic enzyme glycerol-3-phosphate dehydrogenase [NAD(+)] to synthesize sn-glycerol 3-phosphate. Second, the mitochondrial outer membrane enzyme glycerol-3-phosphate acyltransferase esterifies an acyl-group to the sn-1 position of sn-glycerol 3-phosphate to form 1-acyl-sn-glycerol 3-phosphate (lysophosphatidic acid or LPA). The next three steps are localized to the endoplasmic reticulum membrane. The enzyme 1-acyl-sn-glycerol-3-phosphate acyltransferase converts LPA into phosphatidic acid (1,2-diacyl-sn-glycerol 3-phosphate) by esterifying an acyl-group to the sn-2 position of the glycerol backbone. Next, magnesium-dependent phosphatidate phosphatase catalyzes the conversion of phosphatidic acid into diacylglycerol. Last, the enzyme diacylglycerol O-acyltransferase synthesizes triacylglycerol from diacylglycerol and a fatty acyl-CoA.

## Proteins
Glycerol-3-phosphate acyltransferase 1, mitochondrial (GPAM, Q9HCL2); Glycerol-3-phosphate dehydrogenase [NAD(+)], cytoplasmic (GPD1, P21695); 1-acyl-sn-glycerol-3-phosphate acyltransferase alpha (AGPAT1, Q99943); Diacylglycerol O-acyltransferase 1 (DGAT1, O75907); Phosphatidate phosphatase LPIN1 (LPIN1, Q14693)

## Metabolites
Arachidonyl-CoA; Coenzyme A; DG(18:1(11Z)/20:4(5Z,8Z,11Z,14Z)/0:0); Dihydroxyacetone phosphate; Glycerol 3-phosphate; Gondoyl-CoA; Hydrogen Ion; LPA(18:1(11Z)/0:0); NAD; NADH; PA(18:1(11Z)/20:4(5Z,8Z,11Z,14Z)); Phosphate; TG(18:1(11Z)/20:4(5Z,8Z,11Z,14Z)/20:1(11Z)); Water; cis-Vaccenoyl-CoA

## Reactions and transport
1. NADH + Dihydroxyacetone phosphate + Hydrogen Ion => NAD + Glycerol 3-phosphate; catalyst: Glycerol-3-phosphate dehydrogenase [NAD(+)], cytoplasmic (GPD1)
2. Glycerol 3-phosphate + cis-Vaccenoyl-CoA => Coenzyme A + LPA(18:1(11Z)/0:0); catalyst: Glycerol-3-phosphate acyltransferase 1, mitochondrial (GPAM)
3. Arachidonyl-CoA + LPA(18:1(11Z)/0:0) => Coenzyme A + PA(18:1(11Z)/20:4(5Z,8Z,11Z,14Z)); catalyst: 1-acyl-sn-glycerol-3-phosphate acyltransferase alpha (AGPAT1)
4. Water + PA(18:1(11Z)/20:4(5Z,8Z,11Z,14Z)) => DG(18:1(11Z)/20:4(5Z,8Z,11Z,14Z)/0:0) + Phosphate; catalyst: Phosphatidate phosphatase LPIN1 (LPIN1)
5. Gondoyl-CoA + DG(18:1(11Z)/20:4(5Z,8Z,11Z,14Z)/0:0) => Coenzyme A + TG(18:1(11Z)/20:4(5Z,8Z,11Z,14Z)/20:1(11Z)); catalyst: Diacylglycerol O-acyltransferase 1 (DGAT1)

## Linked pathways
Glycolysis via Dihydroxyacetone phosphate

## References
PMID 18238778, PMID 21873652, PMID 16214399, PMID 8944226, PMID 24549054, PMID 7772607, PMID 14702039, PMID 17974005